Phenylalanine metabolism in Streptomyces albus J1074
Subsystem of KEGG-2 (Salb-GEM), a genome-scale metabolic model of Streptomyces albus J1074. It holds 20 reactions and 58 genes.

reaction | equation | compartment | EC | gene rule | PMID
acetaldehyde:NAD+ oxidoreductase (CoA-acetylating) | NAD+ + CoA + Acetaldehyde <=> NADH + Acetyl-CoA + H+ | system | 1.2.1.10 | WP_003948913.1 | -
succinyl-CoA:acetyl-CoA C-acyltransferase; | Acetyl-CoA + Succinyl-CoA <=> CoA + 3-Oxoadipyl-CoA | system | 2.3.1.16, 2.3.1.174 | WP_003950198.1 or WP_003952132.1 or WP_003950367.1 or WP_008404371.1 or WP_003951579.1 or WP_003948782.1 | -
(S)-3-hydroxyacyl-CoA:NAD+ oxidoreductase | NAD+ + (3S)-3-Hydroxyadipyl-CoA <=> NADH + H+ + 3-Oxoadipyl-CoA | system | 1.1.1.35, 1.1.1.157 | WP_015506806.1 or WP_015506735.1 or WP_003950892.1 or WP_003947145.1 or WP_003950196.1 or WP_003952055.1 or WP_003951578.1 | -
2,3-didehydroadipoyl-CoA:acetyl-CoA C-didehydroadipoyltransferase (double bond migration) | CoA + 3-Oxo-5,6-dehydrosuberyl-CoA <=> Acetyl-CoA + 5-Carboxy-2-pentenoyl-CoA | system | 2.3.1.223 | WP_003950198.1 or WP_003952132.1 or WP_003950367.1 or WP_008404371.1 or WP_003948346.1 or WP_003950683.1 or WP_003950197.1 or WP_003952073.1 or WP_003947401.1 | -
(3S)-3-hydroxyacyl-CoA hydro-lyase | H2O + 5-Carboxy-2-pentenoyl-CoA <=> (3S)-3-Hydroxyadipyl-CoA | system | 4.2.1.17 | WP_003952055.1 or WP_003951578.1 or WP_003952017.1 or WP_003952196.1 or WP_003950965.1 or WP_003948346.1 or WP_003950078.1 or WP_003950197.1 or WP_003952073.1 or WP_003947401.1 | -
L-Phenylalanine:2-oxoglutarate aminotransferase | 2-Oxoglutarate + L-Phenylalanine <=> L-Glutamate + Phenylpyruvate | system | 2.6.1.1, 2.6.1.5, 2.6.1.9, 2.6.1.57 | WP_003948665.1 or WP_003949442.1 or WP_015508032.1 or WP_015508069.1 | -
Phenylpyruvate:oxygen oxidoreductase (hydroxylating,decarboxylating) | Oxygen + Phenylpyruvate <=> CO2 + 2-Hydroxyphenylacetate | system | 1.13.11.27 | WP_003950547.1 | -
N-Benzoylglycine amidohydrolase | H2O + Hippurate => Glycine + Benzoate | system | 3.5.1.32 | WP_003948408.1 or WP_015507249.1 | -
2-phenylacetamide amidohydrolase | H2O + 2-Phenylacetamide <=> Ammonia + Phenylacetic acid | system | 3.5.1.4 | WP_015507248.1 or WP_003946899.1 or WP_003951485.1 | -
Phenylacetaldehyde:NAD+ oxidoreductase | H2O + NAD+ + Phenylacetaldehyde <=> NADH + H+ + Phenylacetic acid | system | 1.2.1.5, 1.2.1.39 | WP_003948365.1 or WP_003951158.1 or WP_008410350.1 or WP_008409424.1 or WP_008410488.1 or WP_003951987.1 or WP_003948551.1 or WP_003951171.1 | -
Phenylacetate:CoA ligase | ATP + CoA + Phenylacetic acid <=> Diphosphate + AMP + Phenylacetyl-CoA | system | 6.2.1.30 | WP_050777418.1 | -
phenylacetyl-CoA:oxygen oxidoreductase (1,2-epoxidizing) | NADPH + Oxygen + H+ + Phenylacetyl-CoA <=> H2O + NADP+ + 2-(1,2-Epoxy-1,2-dihydrophenyl)acetyl-CoA | system | 1.14.13.149 | WP_003950191.1 or WP_003950195.1 or WP_003946501.1 or WP_003946503.1 or WP_003950193.1 or WP_015507303.1 or WP_003946505.1 | -
2-(1,2-epoxy-1,2-dihydrophenyl)acetyl-CoA isomerase | 2-(1,2-Epoxy-1,2-dihydrophenyl)acetyl-CoA <=> 2-Oxepin-2(3H)-ylideneacetyl-CoA | system | 5.3.3.18 | WP_003948346.1 or WP_003950683.1 or WP_003950197.1 or WP_003952073.1 or WP_003947401.1 | -
R09840 | H2O + Phenylacetyl-CoA => CoA + Phenylacetic acid | system | 3.1.2.- | WP_015507301.1 | -
Phenylethylalcohol:NAD+ oxidoreductase | NAD+ + Phenylethyl alcohol <=> NADH + H+ + Phenylacetaldehyde | system | 1.1.1.90 | WP_003947267.1 or WP_015508313.1 | -
Phenethylamine:oxygen oxidoreductase (deaminating) | H2O + Oxygen + Phenethylamine <=> Ammonia + Hydrogen peroxide + Phenylacetaldehyde | system | 1.4.3.4, 1.4.3.21 | WP_003946898.1 | -
3-phenylpropanoate,NADH:oxygen oxidoreductase (2,3-hydroxylating) | NADH + Oxygen + H+ + Phenylpropanoate <=> NAD+ + cis-3-(Carboxy-ethyl)-3,5-cyclo-hexadiene-1,2-diol | system | 1.14.12.19 | WP_003947900.1 or WP_015508020.1 or WP_003951585.1 | -
trans-cinnamate,NADH:oxygen oxidoreductase (2,3-hydroxylating) | NADH + Oxygen + H+ + trans-Cinnamate <=> NAD+ + cis-3-(3-Carboxyethenyl)-3,5-cyclohexadiene-1,2-diol | system | 1.14.12.19 | WP_003947900.1 or WP_015508020.1 or WP_003951585.1 | -
3-(3-hydroxyphenyl)propanoate,NADH:oxygen oxidoreductase (2-hydroxylating) | NADH + Oxygen + H+ + 3-(3-Hydroxyphenyl)propanoic acid <=> H2O + NAD+ + 3-(2,3-Dihydroxyphenyl)propanoate | system | 1.14.13.127 | WP_015507918.1 or WP_015506994.1 | -
(2E)-3-(3-hydroxyphenyl)prop-2-enoate,NADH:oxygen oxidoreductase (2-hydroxylating) | NADH + Oxygen + H+ + trans-3-Hydroxycinnamate <=> H2O + NAD+ + trans-2,3-Dihydroxycinnamate | system | 1.14.13.127 | WP_015507918.1 or WP_015506994.1 | -

Genes: WP_003948913.1, WP_003948665.1, WP_003949442.1, WP_015508032.1, WP_015508069.1, WP_003950198.1, WP_003952132.1, WP_003950367.1, WP_008404371.1, WP_003951579.1, WP_003948782.1, WP_003950547.1, WP_003948408.1, WP_015507249.1, WP_003948365.1, WP_003951158.1, WP_008410350.1, WP_008409424.1, WP_008410488.1, WP_003951987.1, WP_003948551.1, WP_003951171.1, WP_050777418.1, WP_015507248.1, WP_003946899.1, WP_003951485.1, WP_003947267.1, WP_015508313.1, WP_003946898.1, WP_003947900.1, WP_015508020.1, WP_003951585.1, WP_015507918.1, WP_015506994.1, WP_015506806.1, WP_015506735.1, WP_003950892.1, WP_003947145.1, WP_003950196.1, WP_003952055.1, WP_003951578.1, WP_003952017.1, WP_003952196.1, WP_003950965.1, WP_003948346.1, WP_003950078.1, WP_003950197.1, WP_003952073.1, WP_003947401.1, WP_003950683.1, WP_003950191.1, WP_003950195.1, WP_003946501.1, WP_003946503.1, WP_003950193.1, WP_015507303.1, WP_003946505.1, WP_015507301.1